A KEGG organism pathway
Organism: Marinomonas sp. THO17 (Prokaryotes > Bacteria > other Gammaproteobacteria > Marinomonas)
The steps and any description are KEGG's general ones. This genome's genes are matched to them by orthology.
Only part of this genome's gene assignments is listed here.

Reactions
* 7-Methyl-3-oxo-6-octenoyl-CoA => 5-Methylhex-4-enoyl-CoA. 7-Methyl-3-oxo-6-octenoyl-CoA + CoA <=> 5-Methylhex-4-enoyl-CoA + Acetyl-CoA (R08091, EC 2.3.1.16). Catalysed by acetyl-CoA acyltransferase: fadA (THO17_35650).
* (2E)-5-Methylhexa-2,4-dienoyl-CoA => 3-Hydroxy-5-methylhex-4-enoyl-CoA. (2E)-5-Methylhexa-2,4-dienoyl-CoA + H2O <=> 3-Hydroxy-5-methylhex-4-enoyl-CoA (R08093, EC 4.2.1.17). Catalysed by 3-hydroxyacyl-CoA dehydrogenase / enoyl-CoA hydratase / 3-hydroxybutyryl-CoA epimerase / enoyl-CoA isomerase: fadB (THO17_35640).
* 3-Hydroxy-5-methylhex-4-enoyl-CoA => 5-Methyl-3-oxo-4-hexenoyl-CoA. 3-Hydroxy-5-methylhex-4-enoyl-CoA + NAD+ <=> 5-Methyl-3-oxo-4-hexenoyl-CoA + NADH + H+ (R08094, EC 1.1.1.35). Catalysed by 3-hydroxyacyl-CoA dehydrogenase / enoyl-CoA hydratase / 3-hydroxybutyryl-CoA epimerase / enoyl-CoA isomerase: fadB.
* 5-Methyl-3-oxo-4-hexenoyl-CoA => 3-Methylcrotonyl-CoA. 5-Methyl-3-oxo-4-hexenoyl-CoA + CoA <=> 3-Methylcrotonyl-CoA + Acetyl-CoA (R08095, EC 2.3.1.16). Catalysed by acetyl-CoA acyltransferase: fadA.
* cis-2-Methyl-5-isopropylhexa-2,5-dienoyl-CoA => 3-Hydroxy-2,6-dimethyl-5-methylene-heptanoyl-CoA. cis-2-Methyl-5-isopropylhexa-2,5-dienoyl-CoA + H2O <=> 3-Hydroxy-2,6-dimethyl-5-methylene-heptanoyl-CoA (R06411, EC 4.2.1.17). Catalysed by 3-hydroxyacyl-CoA dehydrogenase / enoyl-CoA hydratase / 3-hydroxybutyryl-CoA epimerase / enoyl-CoA isomerase: fadB.
* trans-2-Methyl-5-isopropylhexa-2,5-dienoyl-CoA => 3-Hydroxy-2,6-dimethyl-5-methylene-heptanoyl-CoA. trans-2-Methyl-5-isopropylhexa-2,5-dienoyl-CoA + H2O <=> 3-Hydroxy-2,6-dimethyl-5-methylene-heptanoyl-CoA (R06412, EC 4.2.1.17). Catalysed by 3-hydroxyacyl-CoA dehydrogenase / enoyl-CoA hydratase / 3-hydroxybutyryl-CoA epimerase / enoyl-CoA isomerase: fadB.

This pathway is Pinene, camphor and geraniol degradation - Marinomonas sp. THO17.
KEGG pathway math00907
Class: Metabolism > Metabolism of terpenoids and polyketides
